A KEGG organism pathway
Organism: Paenibacillus yonginensis (Prokaryotes > Bacteria > Bacilli > Paenibacillus) (part 6 of 6)
Genes are placed on KEGG's reference pathway by orthology. The organism may not use every step.

Further reactions:
4-Aminobutyraldehyde <=> 4-Aminobutanoate. 4-Aminobutyraldehyde + NAD+ + H2O <=> 4-Aminobutanoate + NADH + H+ (R02549, EC 1.2.1.3). Catalysed by aldehyde dehydrogenase (NAD+): AWM70_02095.
Agmatine <=> N1-[(S)-3-amino-3-carboxypropyl]agmatine. N1-[(S)-3-amino-3-carboxypropyl]agmatine + NADP+ + H2O <=> Agmatine + L-Aspartate 4-semialdehyde + NADPH + H+ (R13291, EC 1.5.1.55). Catalysed by carboxyaminopropylagmatine dehydrogenase: AWM70_19785.
N1-[(S)-3-amino-3-carboxypropyl]agmatine <=> N1-(3-Aminopropyl)agmatine. N1-[(S)-3-amino-3-carboxypropyl]agmatine <=> N1-(3-Aminopropyl)agmatine + CO2 (R13284, EC 4.1.1.127). Catalysed by carboxyaminopropylagmatine decarboxylase: AWM70_19780.
3,4-Dihydroxymandelaldehyde <=> 3,4-Dihydroxyphenylethyleneglycol. 3,4-Dihydroxyphenylethyleneglycol + NAD+ <=> 3,4-Dihydroxymandelaldehyde + NADH + H+ (R04880, EC 1.1.1.1). Catalysed by S-(hydroxymethyl)glutathione dehydrogenase / alcohol dehydrogenase: AWM70_07680; acetaldehyde dehydrogenase / alcohol dehydrogenase: AWM70_10430.
3'-Phosphoadenylyl sulfate <=> Adenylyl sulfate. 3'-Phosphoadenylyl sulfate + H2O <=> Adenylyl sulfate + Orthophosphate (R00508, EC 3.1.3.7). Catalysed by bifunctional oligoribonuclease and PAP phosphatase NrnA: AWM70_05195.
D-Galactose <=> D-Tagatose (R13545, EC 5.3.1.4). Catalysed by L-arabinose isomerase: AWM70_19685.
Arabinan <=> L-Arabinose. Arabinan + H2O <=> Arabinan + L-Arabinose (R01762, EC 3.2.1.55). Catalysed by alpha-L-arabinofuranosidase: AWM70_04210, AWM70_12435, AWM70_20495.
Lactose <=> alpha-D-Glucose + D-Galactose. Lactose + H2O <=> alpha-D-Glucose + D-Galactose (R01678, EC 3.2.1.23). Catalysed by beta-galactosidase: AWM70_08790, AWM70_15735.
Raffinose <=> Sucrose. Raffinose + H2O <=> D-Galactose + Sucrose (R01103, EC 3.2.1.22). Catalysed by alpha-galactosidase: AWM70_01055, AWM70_05895, AWM70_06840, AWM70_06915, AWM70_06920, AWM70_07895, AWM70_10510, AWM70_14045.
Melibiose <=> D-Glucose. Melibiose + H2O <=> D-Galactose + D-Glucose (R01101, EC 3.2.1.22). Catalysed by alpha-galactosidase: AWM70_01055, AWM70_05895, AWM70_06840, AWM70_06915, AWM70_06920, AWM70_07895, AWM70_10510, AWM70_14045.
D-Gal alpha 1->6D-Gal alpha 1->6D-Glucose <=> D-Galactose. D-Gal alpha 1->6D-Gal alpha 1->6D-Glucose + H2O <=> D-Galactose + Melibiose (R05549, EC 3.2.1.22). Catalysed by alpha-galactosidase: AWM70_01055, AWM70_05895, AWM70_06840, AWM70_06915, AWM70_06920, AWM70_07895, AWM70_10510, AWM70_14045.
Raffinose <=> Stachyose. Stachyose + H2O <=> Raffinose + D-Galactose (R03634, EC 3.2.1.22). Catalysed by alpha-galactosidase: AWM70_01055, AWM70_05895, AWM70_06840, AWM70_06915, AWM70_06920, AWM70_07895, AWM70_10510, AWM70_14045.
sn-Glycerol 3-phosphate <=> Glycerone phosphate. sn-Glycerol 3-phosphate + NAD+ <=> Glycerone phosphate + NADH + H+ (R00842, EC 1.1.1.94). Catalysed by glycerol-3-phosphate dehydrogenase (NAD(P)+): gpsA (AWM70_09910).
sn-Glycerol 3-phosphate <=> Glycerone phosphate. sn-Glycerol 3-phosphate + NADP+ <=> Glycerone phosphate + NADPH + H+ (R00844, EC 1.1.1.94). Catalysed by glycerol-3-phosphate dehydrogenase (NAD(P)+): gpsA.
sn-Glycerol 3-phosphate <=> Glycerol. ATP + Glycerol <=> ADP + sn-Glycerol 3-phosphate (R00847, EC 2.7.1.30). Catalysed by glycerol kinase: glpK (AWM70_13935).
sn-Glycerol 3-phosphate <=> Glycerone phosphate. sn-Glycerol 3-phosphate + FAD <=> Glycerone phosphate + FADH2 (R00848, EC 1.1.5.3). Catalysed by glycerol-3-phosphate dehydrogenase: AWM70_21685.
sn-Glycerol 3-phosphate <=> 1-Acyl-sn-glycerol 3-phosphate. Acyl phosphate + sn-Glycerol 3-phosphate <=> 1-Acyl-sn-glycerol 3-phosphate + Orthophosphate (R12241, EC 2.3.1.275). Catalysed by acyl phosphate:glycerol-3-phosphate acyltransferase: AWM70_09915.
1,2-Diacyl-sn-glycerol <=> Phosphatidate. ATP + 1,2-Diacyl-sn-glycerol <=> ADP + Phosphatidate (R02240, EC 2.7.1.107). Catalysed by diacylglycerol kinase (ATP): AWM70_00190.
1,2-Diacyl-sn-glycerol <=> 3-D-Glucosyl-1,2-diacylglycerol. UDP-glucose + 1,2-Diacyl-sn-glycerol <=> UDP + 3-D-Glucosyl-1,2-diacylglycerol (R02689, EC 2.4.1.315). Catalysed by processive 1,2-diacylglycerol beta-glucosyltransferase: AWM70_02630, AWM70_06495, AWM70_21505.
3-D-Glucosyl-1,2-diacylglycerol <=> Diglucosyldiacylglycerol. 3-D-Glucosyl-1,2-diacylglycerol + UDP-glucose <=> Diglucosyldiacylglycerol + UDP (R04377, EC 2.4.1.315). Catalysed by processive 1,2-diacylglycerol beta-glucosyltransferase: AWM70_02630, AWM70_06495, AWM70_21505.
Diglucosyldiacylglycerol <=> Glycerophosphoglycoglycerolipid. Phosphatidylglycerol + Diglucosyldiacylglycerol <=> 1,2-Diacyl-sn-glycerol + Glycerophosphoglycoglycerolipid (R05081, EC 2.7.8.20). Catalysed by lipoteichoic acid synthase: AWM70_03875.
alpha-Kojibiosyldiacylglycerol <=> Glycerophosphoglycoglycerolipid. Phosphatidylglycerol + alpha-Kojibiosyldiacylglycerol <=> 1,2-Diacyl-sn-glycerol + Glycerophosphoglycoglycerolipid (R10849, EC 2.7.8.20). Catalysed by lipoteichoic acid synthase: AWM70_03875.
N-Acetyl-D-glucosamine 6-phosphate <=> D-Glucosamine 6-phosphate. N-Acetyl-D-glucosamine 6-phosphate + H2O <=> D-Glucosamine 6-phosphate + Acetate (R02059, EC 3.5.1.25). Catalysed by N-acetylglucosamine-6-phosphate deacetylase: AWM70_13980.
N-Acetyl-D-glucosamine 6-phosphate <=> N-Acetylmuramic acid 6-phosphate. (R)-Lactate + N-Acetyl-D-glucosamine 6-phosphate <=> N-Acetylmuramic acid 6-phosphate + H2O (R08555, EC 4.2.1.126). Catalysed by N-acetylmuramic acid 6-phosphate etherase: murQ (AWM70_15020).
Lactosylceramide <=> Globotriaosylceramide. H2O + Globotriaosylceramide <=> D-Galactose + Lactosylceramide (R05961, EC 3.2.1.22). Catalysed by alpha-galactosidase: AWM70_01055, AWM70_05895, AWM70_06840, AWM70_06915, AWM70_06920, AWM70_07895, AWM70_10510, AWM70_14045.
Globotriaosylceramide <=> Globoside. H2O + Globoside <=> N-Acetyl-D-galactosamine + Globotriaosylceramide (R05963, EC 3.2.1.52). Catalysed by hexosaminidase: AWM70_12160, AWM70_19995.
GM3 <=> GM2. GM2 + H2O <=> GM3 + N-Acetyl-D-galactosamine (R06004, EC 3.2.1.52). Catalysed by hexosaminidase: AWM70_12160, AWM70_19995.
5-Dehydro-4-deoxy-D-glucuronate <=> (4S)-4,6-Dihydroxy-2,5-dioxohexanoate (R04383, EC 5.3.1.17). Catalysed by 4-deoxy-L-threo-5-hexosulose-uronate ketol-isomerase: AWM70_12080.
CDP-diacylglycerol <=> Phosphatidylglycerophosphate. CDP-diacylglycerol + sn-Glycerol 3-phosphate <=> CMP + Phosphatidylglycerophosphate (R01801, EC 2.7.8.5). Catalysed by CDP-diacylglycerol---glycerol-3-phosphate 3-phosphatidyltransferase: AWM70_05320.
Phosphatidylglycerophosphate <=> Phosphatidylglycerol. Phosphatidylglycerophosphate + H2O <=> Phosphatidylglycerol + Orthophosphate (R02029, EC 3.1.3.27). Catalysed by phosphatidylglycerophosphatase: AWM70_11840.
Cardiolipin <=> Phosphatidylglycerol. 2 Phosphatidylglycerol <=> Cardiolipin + Glycerol (R07390, EC 2.7.8.-). Catalysed by cardiolipin synthase A/B: AWM70_01380, AWM70_17565.
D-Glucose 6-phosphate <=> D-Glucose. ATP + D-Glucose <=> ADP + D-Glucose 6-phosphate (R00299, EC 2.7.1.2). Catalysed by glucokinase: AWM70_14750, AWM70_18190.
D-Glucose 6-phosphate <=> D-Fructose 6-phosphate (R00771, EC 5.3.1.9). Catalysed by glucose-6-phosphate isomerase: AWM70_02305.
Lactosylceramide <=> Glucosylceramide. Lactosylceramide + H2O <=> Glucosylceramide + D-Galactose (R03355, EC 3.2.1.23). Catalysed by beta-galactosidase: AWM70_08790, AWM70_15735.
Lactosylceramide sulfate <=> Gangliotriaosylceramide-II3 sulfate. Gangliotriaosylceramide-II3 sulfate + H2O <=> Lactosylceramide sulfate + N-Acetyl-D-galactosamine (R12963, EC 3.2.1.52). Catalysed by hexosaminidase: AWM70_12160, AWM70_19995.
Glutathione <=> Cys-Gly. Glutathione + H2O <=> Cys-Gly + L-Glutamate (R00494, EC 3.4.19.13). Catalysed by gamma-glutamyltranspeptidase / glutathione hydrolase: AWM70_07075.
Cys-Gly <=> Glycine + L-Cysteine. Cys-Gly + H2O <=> L-Cysteine + Glycine (R00899, EC 3.4.11.1). Catalysed by leucyl aminopeptidase: AWM70_02705.
Glutathione <=> (5-L-Glutamyl)-L-amino acid. Glutathione + L-Amino acid <=> Cys-Gly + (5-L-Glutamyl)-L-amino acid (R01262, EC 2.3.2.2). Catalysed by gamma-glutamyltranspeptidase / glutathione hydrolase: AWM70_07075.
R-S-Glutathione <=> R-S-Cysteinylglycine. R-S-Glutathione + H2O <=> R-S-Cysteinylglycine + L-Glutamate (R03916, EC 2.3.2.2). Catalysed by gamma-glutamyltranspeptidase / glutathione hydrolase: AWM70_07075.
R-S-Cysteinylglycine <=> S-Substituted L-cysteine. R-S-Cysteinylglycine + H2O <=> S-Substituted L-cysteine + Glycine (R04951, EC 3.4.11.1). Catalysed by leucyl aminopeptidase: AWM70_02705.
Glutathione disulfide <=> Glutathione. Hydrogen peroxide + 2 Glutathione <=> Glutathione disulfide + 2 H2O (R00274, EC 1.11.1.9). Catalysed by glutathione peroxidase: AWM70_10965, AWM70_13745, AWM70_20205.
L-Fucono-1,5-lactone <=> L-Fuconate. L-Fucono-1,5-lactone + H2O <=> L-Fuconate (R10689, EC 3.1.1.120). Catalysed by L-fucono-1,5-lactonase: AWM70_07785, AWM70_07910.
4-Hydroxy-2-oxoglutarate <=> Glyoxylate. 4-Hydroxy-2-oxoglutarate <=> Pyruvate + Glyoxylate (R00470, EC 4.1.3.42). Catalysed by 2-dehydro-3-deoxyphosphogluconate aldolase / (4S)-4-hydroxy-2-oxoglutarate aldolase: AWM70_07365.
L-Asparagine <=> L-Aspartate. ATP + L-Aspartate + Ammonia <=> AMP + Diphosphate + L-Asparagine (R00483, EC 6.3.1.1). Catalysed by aspartate--ammonia ligase: AWM70_07620.
L-Asparagine <=> L-Aspartate. L-Asparagine + H2O <=> L-Aspartate + Ammonia (R00485, EC 3.5.1.1). Catalysed by L-asparaginase: AWM70_09645, AWM70_20250.
L-Asparagine <=> L-Aspartate. ATP + L-Aspartate + L-Glutamine + H2O <=> AMP + Diphosphate + L-Asparagine + L-Glutamate (R00578, EC 6.3.5.4). Catalysed by asparagine synthase (glutamine-hydrolysing): AWM70_13870.
ITP <=> IMP. ITP + H2O <=> IMP + Diphosphate (R00720, EC 3.6.1.66). Catalysed by XTP/dITP diphosphohydrolase: AWM70_13875.
ITP <=> IDP. ATP + IDP <=> ADP + ITP (R00722, EC 2.7.4.6). Catalysed by nucleoside-diphosphate kinase: AWM70_09840.
Ethanol <=> Acetaldehyde. Ethanol + NAD+ <=> Acetaldehyde + NADH + H+ (R00754, EC 1.1.1.1). Catalysed by S-(hydroxymethyl)glutathione dehydrogenase / alcohol dehydrogenase: AWM70_07680; acetaldehyde dehydrogenase / alcohol dehydrogenase: AWM70_10430.
D-Ribose <=> D-Ribose 5-phosphate. ATP + D-Ribose <=> ADP + D-Ribose 5-phosphate (R01051, EC 2.7.1.15). Catalysed by ribokinase: AWM70_16080.
ADP-ribose <=> D-Ribose 5-phosphate. ADP-ribose + H2O <=> AMP + D-Ribose 5-phosphate (R01054, EC 3.6.1.13, 3.6.1.-). Catalysed by ADP-ribose diphosphatase: AWM70_10140.
Butanal <=> Butanoyl-CoA. Butanal + CoA + NAD+ <=> Butanoyl-CoA + NADH + H+ (R01172, EC 1.2.1.10). Catalysed by acetaldehyde dehydrogenase / alcohol dehydrogenase: AWM70_10430.
O-Acetyl-L-homoserine <=> L-Homocysteine. O-Acetyl-L-homoserine + Hydrogen sulfide <=> L-Homocysteine + Acetate (R01287, EC 2.5.1.49). Catalysed by O-acetylhomoserine (thiol)-lyase: AWM70_07565.
2-Oxosuccinamate <=> Oxaloacetate. 2-Oxosuccinamate + H2O <=> Oxaloacetate + Ammonia (R00348, EC 3.5.1.3). Catalysed by omega-amidase: AWM70_09525.
1,4-beta-D-Xylan <=> D-Xylose. D-Xylose + 1,4-beta-D-Xylan <=> 1,4-beta-D-Xylan + H2O (R01433, EC 3.2.1.37). Catalysed by xylan 1,4-beta-xylosidase: AWM70_07710, AWM70_08060, AWM70_16240; xylan 1,4-beta-xylosidase: AWM70_11070.
D-Xylose <=> D-Xylulose (R01432, EC 5.3.1.5). Catalysed by xylose isomerase: AWM70_04535.
D-Xylose <=> Xylitol. Xylitol + Oxygen <=> D-Xylose + Hydrogen peroxide (R07152, EC 1.1.3.41). Catalysed by alditol oxidase: AWM70_16255.
Cob(I)alamin <=> Cobamide coenzyme. ATP + Cob(I)alamin <=> Triphosphate + Cobamide coenzyme (R01492, EC 2.5.1.17). Catalysed by cob(I)alamin adenosyltransferase: AWM70_02825.
Deoxycytidine <=> dCMP. ATP + Deoxycytidine <=> ADP + dCMP (R01666, EC 2.7.1.74). Catalysed by deoxyadenosine/deoxycytidine kinase: AWM70_16910.
Pyridoxal <=> Pyridoxine. Pyridoxine + NADP+ <=> Pyridoxal + NADPH + H+ (R01708, EC 1.1.1.65). Catalysed by pyridoxine 4-dehydrogenase: AWM70_11985.
(R)-S-Lactoylglutathione <=> (R)-Lactate. (R)-S-Lactoylglutathione + H2O <=> Glutathione + (R)-Lactate (R01736, EC 3.1.2.6). Catalysed by hydroxyacylglutathione hydrolase: AWM70_15445.
2-Keto-D-gluconic acid <=> D-Gluconic acid. D-Gluconic acid + NADP+ <=> 2-Keto-D-gluconic acid + NADPH + H+ (R01739, EC 1.1.1.215). Catalysed by glyoxylate/hydroxypyruvate/2-ketogluconate reductase: AWM70_02405.
O-Acetyl-L-homoserine <=> L-Homoserine. Acetyl-CoA + L-Homoserine <=> CoA + O-Acetyl-L-homoserine (R01776, EC 2.3.1.31). Catalysed by homoserine O-acetyltransferase/O-succinyltransferase: AWM70_19330; homoserine O-succinyltransferase/O-acetyltransferase: AWM70_02865.
O-Acetyl-L-homoserine <=> L-Homocysteine. O-Acetyl-L-homoserine + Thiosulfate + Thioredoxin + H+ <=> L-Homocysteine + Sulfite + Thioredoxin disulfide + Acetate (R02026). Catalysed by cystathionine gamma-synthase: AWM70_02870; O-acetylhomoserine (thiol)-lyase: AWM70_07565.
Imidazole-4-acetaldehyde <=> Imidazole-4-acetate. Imidazole-4-acetaldehyde + NAD+ + H2O <=> Imidazole-4-acetate + NADH + H+ (R04065, EC 1.2.1.3). Catalysed by aldehyde dehydrogenase (NAD+): AWM70_02095.
D-Mannitol 1-phosphate <=> D-Fructose 6-phosphate. D-Mannitol 1-phosphate + NAD+ <=> D-Fructose 6-phosphate + NADH + H+ (R00758, EC 1.1.1.17). Catalysed by mannitol-1-phosphate 5-dehydrogenase: AWM70_05445, AWM70_13920.
(S)-Lactaldehyde <=> Methylglyoxal. (S)-Lactaldehyde + NADP+ <=> Methylglyoxal + NADPH + H+ (R02260, EC 1.1.1.283). Catalysed by methylglyoxal/glyoxal reductase: AWM70_05700, AWM70_19980.
Nicotinamide-beta-riboside <=> Nicotinamide. Nicotinamide-beta-riboside + Orthophosphate <=> Nicotinamide + alpha-D-Ribose 1-phosphate (R02294, EC 2.4.2.1). Catalysed by purine-nucleoside phosphorylase: AWM70_10110; purine-nucleoside phosphorylase: AWM70_01655.
Nicotinamide D-ribonucleotide <=> NAD+. ATP + Nicotinamide D-ribonucleotide <=> Diphosphate + NAD+ (R00137, EC 2.7.7.18). Catalysed by nicotinate-nucleotide adenylyltransferase: nadD.
Deoxycytidine <=> Deoxyuridine. Deoxycytidine + H2O <=> Deoxyuridine + Ammonia (R02485, EC 3.5.4.5). Catalysed by cytidine deaminase: AWM70_11535.
Deoxyuridine <=> dUMP. ATP + Deoxyuridine <=> ADP + dUMP (R02099, EC 2.7.1.21). Catalysed by thymidine kinase: AWM70_02085.
Deoxyuridine <=> Uracil. Deoxyuridine + Orthophosphate <=> Uracil + 2-Deoxy-D-ribose 1-phosphate (R02484, EC 2.4.2.2, 2.4.2.1). Catalysed by pyrimidine-nucleoside phosphorylase: deoA; purine-nucleoside phosphorylase: AWM70_10110; purine-nucleoside phosphorylase: AWM70_01655.
(R)-S-Lactoylglutathione <=> Methylglyoxal. (R)-S-Lactoylglutathione <=> Glutathione + Methylglyoxal (R02530, EC 4.4.1.5). Catalysed by lactoylglutathione lyase: AWM70_02610.
Mannitol <=> D-Mannitol 1-phosphate. Protein N(pi)-phospho-L-histidine + Mannitol <=> Protein histidine + D-Mannitol 1-phosphate (R02704, EC 2.7.1.197). Catalysed by mannitol PTS system EIIA component: AWM70_05440; mannitol PTS system EIICBA or EIICB component: AWM70_05430.
beta-D-Fructose 6-phosphate <=> alpha-D-Glucose 6-phosphate. alpha-D-Glucose 6-phosphate <=> beta-D-Fructose 6-phosphate (R02740, EC 5.3.1.9). Catalysed by glucose-6-phosphate isomerase: AWM70_02305.
2-Deoxy-D-ribose 1-phosphate <=> 2-Deoxy-D-ribose 5-phosphate (R02749, EC 5.4.2.7). Catalysed by phosphopentomutase: AWM70_10115.
2-Deoxy-D-ribose 5-phosphate <=> D-Glyceraldehyde 3-phosphate. 2-Deoxy-D-ribose 5-phosphate <=> D-Glyceraldehyde 3-phosphate + Acetaldehyde (R01066, EC 4.1.2.4). Catalysed by deoxyribose-phosphate aldolase: AWM70_15645.
2-Deoxy-D-ribose 5-phosphate <=> Deoxyribose. 2-Deoxy-D-ribose 5-phosphate + ADP <=> Deoxyribose + ATP (R02750, EC 2.7.1.15). Catalysed by ribokinase: AWM70_16080.
3-Oxoacyl-[acyl-carrier protein] <=> (3R)-3-Hydroxyacyl-[acyl-carrier protein]. (3R)-3-Hydroxyacyl-[acyl-carrier protein] + NADP+ <=> 3-Oxoacyl-[acyl-carrier protein] + NADPH + H+ (R02767, EC 1.1.1.100). Catalysed by 3-oxoacyl-[acyl-carrier protein] reductase: AWM70_02535, AWM70_04680, AWM70_05295, AWM70_07760, AWM70_07820, fabG, AWM70_15100, AWM70_17625, AWM70_19180.
(3R)-3-Hydroxyacyl-[acyl-carrier protein] <=> trans-2,3-Dehydroacyl-[acyl-carrier protein]. (3R)-3-Hydroxyacyl-[acyl-carrier protein] <=> trans-2,3-Dehydroacyl-[acyl-carrier protein] + H2O (R10208, EC 4.2.1.59). Catalysed by 3-hydroxyacyl-[acyl-carrier-protein] dehydratase: AWM70_17350.
UDP-N-acetylmuramoyl-L-alanine <=> UDP-N-acetylmuramoyl-L-alanyl-D-glutamate. ATP + UDP-N-acetylmuramoyl-L-alanine + D-Glutamate <=> ADP + Orthophosphate + UDP-N-acetylmuramoyl-L-alanyl-D-glutamate (R02783, EC 6.3.2.9). Catalysed by UDP-N-acetylmuramoylalanine--D-glutamate ligase: murD (AWM70_11295).
UDP-N-acetylmuramoyl-L-alanyl-gamma-D-glutamyl-L-lysine <=> UDPMurNAc(oyl-L-Ala-D-gamma-Glu-L-Lys-D-Ala-D-Ala). ATP + UDP-N-acetylmuramoyl-L-alanyl-gamma-D-glutamyl-L-lysine + D-Alanyl-D-alanine <=> ADP + Orthophosphate + UDPMurNAc(oyl-L-Ala-D-gamma-Glu-L-Lys-D-Ala-D-Ala) (R04573, EC 6.3.2.10). Catalysed by UDP-N-acetylmuramoyl-tripeptide--D-alanyl-D-alanine ligase: AWM70_11305.
UDPMurNAc(oyl-L-Ala-D-gamma-Glu-L-Lys-D-Ala-D-Ala) <=> MurAc(oyl-L-Ala-D-gamma-Glu-L-Lys-D-Ala-D-Ala)-diphospho-undecaprenol. UDPMurNAc(oyl-L-Ala-D-gamma-Glu-L-Lys-D-Ala-D-Ala) + di-trans,poly-cis-Undecaprenyl phosphate <=> UMP + MurAc(oyl-L-Ala-D-gamma-Glu-L-Lys-D-Ala-D-Ala)-diphospho-undecaprenol (R05629, EC 2.7.8.13). Catalysed by phospho-N-acetylmuramoyl-pentapeptide-transferase: AWM70_11300.
MurAc(oyl-L-Ala-D-gamma-Glu-L-Lys-D-Ala-D-Ala)-diphospho-undecaprenol <=> Undecaprenyl-diphospho-N-acetylmuramoyl-(N-acetylglucosamine)-L-alanyl-gamma-D-glutamyl-L-lysyl-D-alanyl-D-alanine. MurAc(oyl-L-Ala-D-gamma-Glu-L-Lys-D-Ala-D-Ala)-diphospho-undecaprenol + UDP-N-acetyl-alpha-D-glucosamine <=> Undecaprenyl-diphospho-N-acetylmuramoyl-(N-acetylglucosamine)-L-alanyl-gamma-D-glutamyl-L-lysyl-D-alanyl-D-alanine + UDP (R05662, EC 2.4.1.227). Catalysed by UDP-N-acetylglucosamine--N-acetylmuramyl-(pentapeptide) pyrophosphoryl-undecaprenol N-acetylglucosamine transferase: AWM70_06195, AWM70_11090, AWM70_11285.
XTP <=> Xanthosine 5'-phosphate. XTP + H2O <=> Xanthosine 5'-phosphate + Diphosphate (R02720, EC 3.6.1.66). Catalysed by XTP/dITP diphosphohydrolase: AWM70_13875.
Pantetheine <=> Pantetheine 4'-phosphate. ATP + Pantetheine <=> ADP + Pantetheine 4'-phosphate (R02971, EC 2.7.1.33). Catalysed by type III pantothenate kinase: AWM70_18760.
3-Mercaptolactate <=> Mercaptopyruvate. 3-Mercaptolactate + NAD+ <=> Mercaptopyruvate + NADH + H+ (R03104, EC 1.1.1.27). Catalysed by L-lactate dehydrogenase: AWM70_08275, ldh.
UDP-N-acetylmuramoyl-L-alanine <=> UDP-N-acetylmuramate. ATP + UDP-N-acetylmuramate + L-Alanine <=> ADP + Orthophosphate + UDP-N-acetylmuramoyl-L-alanine (R03193, EC 6.3.2.8). Catalysed by UDP-N-acetylmuramate--alanine ligase: murC (AWM70_13620).
O-Acetyl-L-homoserine <=> L-Cystathionine. O-Acetyl-L-homoserine + L-Cysteine <=> L-Cystathionine + Acetate (R03217, EC 2.5.1.48). Catalysed by cystathionine gamma-synthase: AWM70_02870.
4-Trimethylammoniobutanal <=> 4-Trimethylammoniobutanoate. 4-Trimethylammoniobutanal + NAD+ + H2O <=> 4-Trimethylammoniobutanoate + NADH + H+ (R03283, EC 1.2.1.3). Catalysed by aldehyde dehydrogenase (NAD+): AWM70_02095.
2-Carboxy-2,5-dihydro-5-oxofuran-2-acetate <=> 2-Oxo-2,3-dihydrofuran-5-acetate. 2-Carboxy-2,5-dihydro-5-oxofuran-2-acetate <=> 2-Oxo-2,3-dihydrofuran-5-acetate + CO2 (R03470, EC 4.1.1.44). Catalysed by 4-carboxymuconolactone decarboxylase: AWM70_09170.
2',3'-Cyclic AMP <=> 3'-AMP. 2',3'-Cyclic AMP + H2O <=> 3'-AMP (R03537, EC 3.1.4.16). Catalysed by 2',3'-cyclic-nucleotide 2'-phosphodiesterase / 3'-nucleotidase: cpdB (AWM70_21710); 2',3'-cyclic-nucleotide 2'-phosphodiesterase: AWM70_05350.
3'-AMP <=> Adenosine. 3'-AMP + H2O <=> Adenosine + Orthophosphate (R01562, EC 3.1.3.6). Catalysed by 2',3'-cyclic-nucleotide 2'-phosphodiesterase / 3'-nucleotidase: cpdB.
2',3'-Cyclic UMP <=> 3'-UMP. 2',3'-Cyclic UMP + H2O <=> 3'-UMP (R03538, EC 3.1.4.16). Catalysed by 2',3'-cyclic-nucleotide 2'-phosphodiesterase / 3'-nucleotidase: cpdB; 2',3'-cyclic-nucleotide 2'-phosphodiesterase: AWM70_05350.
3'-UMP <=> Uridine. 3'-UMP + H2O <=> Uridine + Orthophosphate (R01877, EC 3.1.3.6). Catalysed by 2',3'-cyclic-nucleotide 2'-phosphodiesterase / 3'-nucleotidase: cpdB.
Carbamate <=> Carbamoyl phosphate. ATP + Carbamate <=> ADP + Carbamoyl phosphate (R01395, EC 6.3.5.5). Catalysed by carbamoyl-phosphate synthase large subunit: AWM70_11155; carbamoyl-phosphate synthase small subunit: AWM70_11160.
L-Selenocysteine <=> L-Alanine + Hydrogen selenide. L-Selenocysteine + Reduced acceptor <=> Hydrogen selenide + L-Alanine + Acceptor (R03599, EC 4.4.1.16). Catalysed by cysteine desulfurase / selenocysteine lyase: AWM70_03165.
Hydrogen selenide <=> Selenophosphoric acid. ATP + Hydrogen selenide + H2O <=> AMP + Selenophosphoric acid + Orthophosphate (R03595, EC 2.7.9.3). Catalysed by selenide, water dikinase: AWM70_03100.
Selenophosphoric acid <=> L-Selenocysteinyl-tRNA(Sec). L-Seryl-tRNA(Sec) + Selenophosphoric acid <=> L-Selenocysteinyl-tRNA(Sec) + Orthophosphate (R08219, EC 2.9.1.1). Catalysed by L-seryl-tRNA(Ser) seleniumtransferase: AWM70_00445.
Glutaminyl-tRNA <=> L-Glutamine. ATP + L-Glutamine + tRNA(Gln) <=> AMP + Diphosphate + Glutaminyl-tRNA (R03652, EC 6.1.1.18). Catalysed by glutaminyl-tRNA synthetase: AWM70_17615.
Phylloquinone <=> Phylloquinol. Phylloquinone + NADH + H+ <=> Phylloquinol + NAD+ (R03816, EC 1.6.5.2). Catalysed by NAD(P)H dehydrogenase (quinone): AWM70_20445; NAD(P)H dehydrogenase (quinone): AWM70_20655; NAD(P)H dehydrogenase (quinone): AWM70_06095, AWM70_08110.
Glutaminyl-tRNA <=> L-Glutamyl-tRNA(Gln). Glutaminyl-tRNA + L-Glutamate + Orthophosphate + ADP <=> L-Glutamyl-tRNA(Gln) + L-Glutamine + ATP + H2O (R03905, EC 6.3.5.7). Catalysed by aspartyl-tRNA(Asn)/glutamyl-tRNA(Gln) amidotransferase subunit A: gatA (AWM70_15425); aspartyl-tRNA(Asn)/glutamyl-tRNA(Gln) amidotransferase subunit B: AWM70_15420; aspartyl-tRNA(Asn)/glutamyl-tRNA(Gln) amidotransferase subunit C: AWM70_15430.
L-Glutamyl-tRNA(Gln) <=> L-Glutamate. ATP + L-Glutamate + tRNA(Gln) <=> AMP + Diphosphate + L-Glutamyl-tRNA(Gln) (R03651, EC 6.1.1.24). Catalysed by nondiscriminating glutamyl-tRNA synthetase: AWM70_16720.
2',3'-Cyclic CMP <=> 3'-CMP. 2',3'-Cyclic CMP + H2O <=> 3'-CMP (R03929, EC 3.1.4.16). Catalysed by 2',3'-cyclic-nucleotide 2'-phosphodiesterase / 3'-nucleotidase: cpdB; 2',3'-cyclic-nucleotide 2'-phosphodiesterase: AWM70_05350.
3'-CMP <=> Cytidine. 3'-CMP + H2O <=> Cytidine + Orthophosphate (R02370, EC 3.1.3.6). Catalysed by 2',3'-cyclic-nucleotide 2'-phosphodiesterase / 3'-nucleotidase: cpdB.
Globoside <=> alpha-D-Galactosyl-(1->4)-beta-D-galactosyl-(1->4)-beta-D-glucosyl-(1<->1)-ceramide. alpha-D-Galactosyl-(1->4)-beta-D-galactosyl-(1->4)-beta-D-glucosyl-(1<->1)-ceramide + N-Acetyl-D-galactosamine <=> Globoside + H2O (R04184, EC 3.2.1.52). Catalysed by hexosaminidase: AWM70_12160, AWM70_19995.
alpha-D-Galactosyl-(1->4)-beta-D-galactosyl-(1->4)-beta-D-glucosyl-(1<->1)-ceramide <=> Lactosylceramide. alpha-D-Galactosyl-(1->4)-beta-D-galactosyl-(1->4)-beta-D-glucosyl-(1<->1)-ceramide + H2O <=> D-Galactose + Lactosylceramide (R03618, EC 3.2.1.22). Catalysed by alpha-galactosidase: AWM70_01055, AWM70_05895, AWM70_06840, AWM70_06915, AWM70_06920, AWM70_07895, AWM70_10510, AWM70_14045.
N-Acetyl-D-galactosaminyl-(N-acetylneuraminyl)-D-galactosyl-D-glucosylceramide <=> GM3. N-Acetyl-D-galactosaminyl-(N-acetylneuraminyl)-D-galactosyl-D-glucosylceramide + H2O <=> GM3 + N-Acetyl-D-galactosamine (R04586, EC 3.2.1.52). Catalysed by hexosaminidase: AWM70_12160, AWM70_19995.
5-Hydroxyindoleacetaldehyde <=> 5-Hydroxyindoleacetate. 5-Hydroxyindoleacetaldehyde + NAD+ + H2O <=> 5-Hydroxyindoleacetate + H+ + NADH (R04903, EC 1.2.1.3). Catalysed by aldehyde dehydrogenase (NAD+): AWM70_02095.
L-Selenocysteine <=> L-Selenocystathionine. O-Phosphorylhomoserine + L-Selenocysteine <=> L-Selenocystathionine + Orthophosphate (R04944, EC 2.5.1.48). Catalysed by cystathionine gamma-synthase: AWM70_02870.
L-Selenocystathionine <=> Selenohomocysteine. L-Selenocystathionine + H2O <=> Selenohomocysteine + Ammonia + Pyruvate (R04941, EC 4.4.1.13). Catalysed by cysteine-S-conjugate beta-lyase: AWM70_02875; cysteine-S-conjugate beta-lyase: AWM70_01180, AWM70_07950.
Selenohomocysteine <=> L-Selenomethionine. Selenohomocysteine + 5-Methyltetrahydropteroyltri-L-glutamate <=> L-Selenomethionine + Tetrahydropteroyltri-L-glutamate (R09365, EC 2.1.1.13, 2.1.1.14). Catalysed by 5-methyltetrahydrofolate--homocysteine methyltransferase: AWM70_08620; 5-methyltetrahydropteroyltriglutamate--homocysteine methyltransferase: AWM70_01535; methionine synthase / methylenetetrahydrofolate reductase (NADH): AWM70_10640.
L-Selenomethionine <=> Selenomethionyl-tRNA(Met). ATP + L-Selenomethionine + tRNA(Met) <=> AMP + Diphosphate + Selenomethionyl-tRNA(Met) (R04773, EC 6.1.1.10). Catalysed by methionyl-tRNA synthetase: AWM70_10370.
L-Selenocysteine <=> L-Selenocystathionine. O-Succinyl-L-homoserine + L-Selenocysteine <=> L-Selenocystathionine + Succinate (R04946, EC 2.5.1.48). Catalysed by cystathionine gamma-synthase: AWM70_02870.
GA2 <=> Lactosylceramide. GA2 + H2O <=> Lactosylceramide + N-Acetyl-D-galactosamine (R03492, EC 3.2.1.52). Catalysed by hexosaminidase: AWM70_12160, AWM70_19995.
2',3'-Cyclic GMP <=> Guanosine 3'-phosphate. 2',3'-Cyclic GMP + H2O <=> Guanosine 3'-phosphate (R05135, EC 3.1.4.16). Catalysed by 2',3'-cyclic-nucleotide 2'-phosphodiesterase / 3'-nucleotidase: cpdB; 2',3'-cyclic-nucleotide 2'-phosphodiesterase: AWM70_05350.
Guanosine 3'-phosphate <=> Guanosine. Guanosine 3'-phosphate + H2O <=> Guanosine + Orthophosphate (R02148, EC 3.1.3.6). Catalysed by 2',3'-cyclic-nucleotide 2'-phosphodiesterase / 3'-nucleotidase: cpdB.
trans-3-Chloroacrylic acid <=> trans-3-Chloroallyl aldehyde. trans-3-Chloroallyl aldehyde + H2O <=> trans-3-Chloroacrylic acid + 2 H+ (R05237, EC 1.2.1.3). Catalysed by aldehyde dehydrogenase (NAD+): AWM70_02095.
trans-3-Chloroallyl aldehyde <=> trans-3-Chloro-2-propene-1-ol. trans-3-Chloro-2-propene-1-ol + NAD+ <=> trans-3-Chloroallyl aldehyde + NADH + H+ (R05233, EC 1.1.1.1). Catalysed by S-(hydroxymethyl)glutathione dehydrogenase / alcohol dehydrogenase: AWM70_07680; acetaldehyde dehydrogenase / alcohol dehydrogenase: AWM70_10430.
cis-3-Chloroacrylic acid <=> cis-3-Chloroallyl aldehyde. cis-3-Chloroallyl aldehyde + H2O <=> cis-3-Chloroacrylic acid + 2 H+ (R05238, EC 1.2.1.3). Catalysed by aldehyde dehydrogenase (NAD+): AWM70_02095.
cis-3-Chloroallyl aldehyde <=> cis-3-Chloro-2-propene-1-ol. cis-3-Chloro-2-propene-1-ol + NAD+ <=> cis-3-Chloroallyl aldehyde + NADH + H+ (R05234, EC 1.1.1.1). Catalysed by S-(hydroxymethyl)glutathione dehydrogenase / alcohol dehydrogenase: AWM70_07680; acetaldehyde dehydrogenase / alcohol dehydrogenase: AWM70_10430.
Chloroacetic acid <=> Chloroacetaldehyde. Chloroacetaldehyde + NAD+ + H2O <=> Chloroacetic acid + NADH + H+ (R05286, EC 1.2.1.3). Catalysed by aldehyde dehydrogenase (NAD+): AWM70_02095.
Chloroacetic acid <=> Glycolate. Chloroacetic acid + H2O <=> Glycolate + Hydrochloric acid (R05287, EC 3.8.1.2). Catalysed by 2-haloacid dehalogenase: AWM70_06190.
L-Allothreonine <=> Glycine. L-Allothreonine <=> Glycine + Acetaldehyde (R06171, EC 4.1.2.48). Catalysed by threonine aldolase: AWM70_19810.
(R)-Lipoate <=> Lipoyl-AMP. ATP + (R)-Lipoate <=> Diphosphate + Lipoyl-AMP (R07770, EC 6.3.1.20). Catalysed by lipoate---protein ligase: AWM70_02360.
scyllo-Inositol <=> 2,4,6/3,5-Pentahydroxycyclohexanone. scyllo-Inositol + NADP+ <=> 2,4,6/3,5-Pentahydroxycyclohexanone + NADPH + H+ (R09954, EC 1.1.1.-). Catalysed by scyllo-inositol 2-dehydrogenase (NADP+): AWM70_01700.
Linamarin <=> Acetone cyanohydrin. Linamarin + H2O <=> Acetone cyanohydrin + beta-D-Glucose (R10040, EC 3.2.1.21). Catalysed by beta-glucosidase: AWM70_08085, AWM70_09110, AWM70_12850, AWM70_13245, AWM70_17950, AWM70_19770, AWM70_20810; beta-glucosidase: AWM70_01175.
(S)-2-Aminobutanoate <=> 2-Oxobutanoate. (S)-2-Aminobutanoate + 2-Oxoglutarate <=> 2-Oxobutanoate + L-Glutamate (R10991, EC 2.6.1.42). Catalysed by branched-chain amino acid aminotransferase: AWM70_08970, AWM70_13510.
(R)-Lipoate <=> Enzyme N6-(lipoyl)lysine. ATP + (R)-Lipoate + [Lipoyl-carrier protein]-L-lysine <=> Protein N6-(lipoyl)lysine + AMP + Diphosphate (R11143, EC 6.3.1.20). Catalysed by lipoate---protein ligase: AWM70_02360.
Isomaltose <=> D-Glucose. Isomaltose + H2O <=> alpha-D-Glucose + D-Glucose (R01718, EC 3.2.1.10). Catalysed by oligo-1,6-glucosidase: AWM70_05760, AWM70_20850.
Acyl-[acyl-carrier protein] <=> Acyl phosphate. Acyl-[acyl-carrier protein] + Orthophosphate <=> Acyl phosphate + Acyl-carrier protein (R12240, EC 2.3.1.274). Catalysed by phosphate acyltransferase: AWM70_04665.
(R)-Lipoate <=> Lipoylprotein. ATP + (R)-Lipoate + Glycine cleavage system H <=> Lipoylprotein + AMP + Diphosphate (R12433, EC 6.3.1.20). Catalysed by lipoate---protein ligase: AWM70_02360.
Dihydrolipoate <=> Dihydrolipoyl-AMP. ATP + Dihydrolipoate <=> Dihydrolipoyl-AMP + Diphosphate (R12434). Catalysed by lipoate---protein ligase: AWM70_02360.
Daidzin <=> Daidzein. Daidzin + H2O <=> Daidzein + beta-D-Glucose (R13051, EC 3.2.1.21). Catalysed by beta-glucosidase: AWM70_08085, AWM70_09110, AWM70_12850, AWM70_13245, AWM70_17950, AWM70_19770, AWM70_20810; beta-glucosidase: AWM70_01175.
Acyl-[acyl-carrier protein] + Malonyl-[acyl-carrier protein] <=> 3-Oxoacyl-[acyl-carrier protein] + CO2 + Acyl-carrier protein (R02768, EC 2.3.1.179). Catalysed by 3-oxoacyl-[acyl-carrier-protein] synthase II: AWM70_04690, AWM70_17800, AWM70_19875.

Other genes on the map:
AWM70_17440: ATP synthase F0 subunit A [K02108]
AWM70_17430: ATP synthase F0F1 subunit B [K02109]
AWM70_17435: ATP synthase F0F1 subunit C [K02110]
AWM70_17420: ATP synthase subunit alpha [K02111; EC 7.1.2.2, 7.2.2.1]
AWM70_17410: ATP synthase subunit beta [K02112; EC 7.1.2.2, 7.2.2.1]
AWM70_17425: ATP synthase F0F1 subunit delta [K02113]
AWM70_17405: ATP synthase F1 subunit epsilon [K02114]
AWM70_17415: ATP F0F1 synthase subunit gamma [K02115]
AWM70_01230: cytochrome o ubiquinol oxidase subunit III [K02299]
AWM70_01235: cytochrome o ubiquinol oxidase subunit IV [K02300]
AWM70_07780: fucose isomerase [K02431; EC 5.1.3.29]
AWM70_13975: glucosamine-6-phosphate deaminase [K02564; EC 3.5.99.6]
AWM70_10755: carboxypeptidase [K03693]
AWM70_14325: NADH dehydrogenase [K03885; EC 1.6.5.9]
AWM70_20520: pyridine nucleotide-disulfide oxidoreductase [K03885; EC 1.6.5.9]
AWM70_10020: peptidase M15 [K07258; EC 3.4.16.4]
AWM70_10105: D-alanyl-D-alanine carboxypeptidase [K07258; EC 3.4.16.4]
AWM70_18665: peptidase M15 [K07258; EC 3.4.16.4]
AWM70_03680: hypothetical protein [K07260; EC 3.4.17.14]
AWM70_17680: peptidase M15 [K07260; EC 3.4.17.14]
AWM70_11315: stage V sporulation protein D [K08384]
AWM70_08705: penicillin-binding protein [K12555; EC 2.4.99.28, 3.4.16.4]
AWM70_18515: carboxypeptidase [K21464; EC 2.4.99.28, 3.4.16.4]

Name of this pathway: Metabolic pathways - Paenibacillus yonginensis
KEGG pathway pyg01100

Modules complete in this genome:
Valine/isoleucine biosynthesis, pyruvate => valine / 2-oxobutanoate => isoleucine (M00019)
Serine biosynthesis, glycerate-3P => serine (M00020)
Cysteine biosynthesis, serine => cysteine (M00021)
Shikimate pathway, phosphoenolpyruvate + erythrose-4P => chorismate (M00022)
Riboflavin biosynthesis, plants and bacteria, GTP => riboflavin/FMN/FAD (M00125)
Tetrahydrofolate biosynthesis, GTP => THF (M00126)
C10-C20 isoprenoid biosynthesis, bacteria (M00364)
Histidine biosynthesis, PRPP => histidine (M00026)
Ornithine biosynthesis, glutamate => ornithine (M00028)
Pyrimidine degradation, uracil => beta-alanine, thymine => 3-aminoisobutanoate (M00046)
Adenine ribonucleotide biosynthesis, IMP => ADP,ATP (M00049)
Guanine ribonucleotide biosynthesis, IMP => GDP,GTP (M00050)
Pyrimidine ribonucleotide biosynthesis, UMP => UDP/UTP,CDP/CTP (M00052)
Deoxyribonucleotide biosynthesis, ADP/GDP/CDP/UDP => dATP/dGTP/dCTP/dUTP (M00053)
beta-Oxidation, acyl-CoA synthesis (M00086)
Glucuronate degradation, glucuronate => pyruvate + glyceraldehyde-3P (M00061)
C1-unit interconversion, prokaryotes (M00140)
Formaldehyde assimilation, ribulose monophosphate pathway (M00345)
Citrate cycle, first carbon oxidation, oxaloacetate => 2-oxoglutarate (M00010)
Citrate cycle, second carbon oxidation, 2-oxoglutarate => oxaloacetate (M00011)
Glycolysis, core module involving three-carbon compounds (M00002)
Pentose phosphate pathway (Pentose phosphate cycle) (M00004)
PRPP biosynthesis, ribose-5P => PRPP (M00005)
Pentose phosphate pathway, oxidative phase, glucose-6P => ribulose-5P (M00006)
Glycolysis (Embden-Meyerhof pathway), glucose => pyruvate (M00001)
NAD biosynthesis, aspartate => quinolinate => NAD (M00115)
Pantothenate biosynthesis, valine/L-aspartate => pantothenate (M00119)
Lysine biosynthesis, acetyl-DAP pathway, aspartate => lysine (M00525)
Pentose phosphate pathway, non-oxidative phase, fructose-6P => ribose-5P (M00007)
Citrate cycle (TCA cycle, Krebs cycle) (M00009)
Proline biosynthesis, glutamate => proline (M00015)
Methionine biosynthesis, aspartate => homoserine => methionine (M00017)
Threonine biosynthesis, aspartate => homoserine => threonine (M00018)
Coenzyme A biosynthesis, pantothenate => CoA (M00120)
C5 isoprenoid biosynthesis, non-mevalonate pathway (M00096)
UDP-Glc biosynthesis, Glc => UDP-Glc (M00549)
Glycine cleavage system (M00621)
Galactose degradation, Leloir pathway, galactose => alpha-D-glucose-1P (M00632)
UDP-Gal biosynthesis, Gal => UDP-Gal (M00554)
Isoleucine biosynthesis, threonine => 2-oxobutanoate => isoleucine (M00570)
Galacturonate degradation, bacteria, galacturonate => pyruvate + glyceraldehyde-3P (M00631)
F-type ATPase, prokaryotes and chloroplasts (M00157)
Phosphate acetyltransferase-acetate kinase pathway, acetyl-CoA => acetate (M00579)
Pentose phosphate pathway, archaea, fructose-6P => ribose-5P (M00580)
Leucine biosynthesis, 2-oxoisovalerate => 2-oxoisocaproate (M00432)
Fatty acid biosynthesis, elongation (M00083)
CAM (Crassulacean acid metabolism), dark (M00168)
Pyruvate oxidation, pyruvate => acetyl-CoA (M00307)
Arginine biosynthesis, ornithine => arginine (M00844)
dTDP-L-Rha biosynthesis, Glc-1P => dTDP-L-Rha (M00793)
Glycogen biosynthesis, glucose-1P => glycogen/starch (M00854)
Molybdenum cofactor biosynthesis, GTP => molybdenum cofactor (M00880)
Pyrimidine deoxyribonucleotide biosynthesis, UDP => dTTP (M00938)
Heme biosynthesis, bacteria, glutamyl-tRNA => coproporphyrin III => heme (M00926)
UDP-GlcNAc biosynthesis, prokaryotes, Fru-6P => UDP-GlcNAc (M00909)
Pyridoxal phosphate biosynthesis, R5P + glyceraldehyde-3P + glutamine => pyridoxal-P (M00916)
Thiamine salvage pathway, HMP/HET => TMP (M00899)
UDP-MurNAc biosynthesis, Fru-6P => UDP-MurNAc (M00995)
PreQ1 biosynthesis, GTP => 7-Aminomethyl-7-deazaguanine (M00988)
UDP-GlcA/GalA biosynthesis, UDP-Glc => UDP-GlcA => UDP-GalA (M00999)

Related pathways:
Glycolysis / Gluconeogenesis; Citrate cycle (TCA cycle); Pentose phosphate pathway; Pentose and glucuronate interconversions; Fructose and mannose metabolism; Galactose metabolism; Ascorbate and aldarate metabolism; Fatty acid biosynthesis; Fatty acid degradation; Ubiquinone and other terpenoid-quinone biosynthesis; Oxidative phosphorylation; Arginine biosynthesis; Purine metabolism; Pyrimidine metabolism; Alanine, aspartate and glutamate metabolism; Glycine, serine and threonine metabolism; Monobactam biosynthesis; Cysteine and methionine metabolism; Valine, leucine and isoleucine degradation; Valine, leucine and isoleucine biosynthesis; Lysine biosynthesis; Lysine degradation; Arginine and proline metabolism; Carbapenem biosynthesis; Histidine metabolism; Tyrosine metabolism; Phenylalanine metabolism; Benzoate degradation; Tryptophan metabolism; Phenylalanine, tyrosine and tryptophan biosynthesis; Novobiocin biosynthesis; beta-Alanine metabolism; Taurine and hypotaurine metabolism; Selenocompound metabolism; Cyanoamino acid metabolism; D-Amino acid metabolism; Glutathione metabolism; Starch and sucrose metabolism; Other glycan degradation; Other types of O-glycan biosynthesis; Mannose type O-glycan biosynthesis; Amino sugar and nucleotide sugar metabolism; Streptomycin biosynthesis; Polyketide sugar unit biosynthesis; Acarbose and validamycin biosynthesis; O-Antigen nucleotide sugar biosynthesis; O-Antigen repeat unit biosynthesis; Exopolysaccharide biosynthesis; Peptidoglycan biosynthesis; Teichoic acid biosynthesis; Glycerolipid metabolism; Inositol phosphate metabolism; Glycerophospholipid metabolism; Sphingolipid metabolism; Pyruvate metabolism; Polycyclic aromatic hydrocarbon degradation; Chloroalkane and chloroalkene degradation; Naphthalene degradation; Glyoxylate and dicarboxylate metabolism; Propanoate metabolism; Butanoate metabolism; C5-Branched dibasic acid metabolism; One carbon pool by folate; Methane metabolism; Carbon fixation by Calvin cycle; Other carbon fixation pathways; Thiamine metabolism; Riboflavin metabolism; Vitamin B6 metabolism; Nicotinate and nicotinamide metabolism; Pantothenate and CoA biosynthesis; Biotin metabolism; Lipoic acid metabolism; Folate biosynthesis; Porphyrin metabolism; Terpenoid backbone biosynthesis; Nitrogen metabolism; Sulfur metabolism; Degradation of flavonoids; Biosynthesis of various plant secondary metabolites
